A. rectalis ATCC 33656 (complicatedZ/CGP): Starch and sucrose metabolism
Organism: an organism or community that the file does not name
10 reactions and 14 genes.
The model file names no subsystems; reactions are grouped by the subsystem or pathway that their identifiers have in BiGG, VMH, KEGG or MetaCyc, so a group may be only a fragment of its pathway.

1. Maltodextrin glucosidase (maltotriose) (rxn05746_c0), EC 2.4.1.8, 3.2.1.20
   H2O + Amylotriose <=> D-Glucose + Maltose  (cytosol)
   Genes: AMLOPFJK_00466

2. Amylomaltase (maltotetraose) (rxn08127_c0), EC 2.4.1.25, 2.4.1.8, 3.2.1.20
   Maltose + Maltotetraose <=> D-Glucose + Maltopentaose  (cytosol)
   Genes: AMLOPFJK_00503 or AMLOPFJK_01725 or AMLOPFJK_00502

3. Maltose:phosphate 1-beta-D-glucosyltransferase (rxn01132_c0), EC 2.4.1.8
   Phosphate + Maltose <=> D-Glucose + beta-D-Glucose 1-phosphate  (cytosol)
   Genes: AMLOPFJK_00985

4. Amylomaltase (maltopentaose) (rxn08128_c0), EC 2.4.1.25, 2.4.1.8, 3.2.1.20
   Maltose + Maltopentaose <=> D-Glucose + Maltohexaose  (cytosol)
   Genes: AMLOPFJK_00503 or AMLOPFJK_01725 or AMLOPFJK_00502

5. Amylomaltase (maltotriose) (rxn08126_c0), EC 2.4.1.25, 2.4.1.8, 3.2.1.20
   Maltose + Amylotriose <=> D-Glucose + Maltotetraose  (cytosol)
   Genes: AMLOPFJK_00503 or AMLOPFJK_01725 or AMLOPFJK_00502

6. cellobiose:phosphate alpha-D-glucosyltransferase (rxn00698_c0), EC 2.4.1.20
   Phosphate + CELB <=> D-Glucose + Glucose-1-phosphate  (cytosol)
   Genes: AMLOPFJK_01003

7. ATP:alpha-D-glucose-1-phosphate adenylyltransferase (rxn00695_c0), EC 2.7.7.27
   ATP + Glucose-1-phosphate => PPi + ADPglucose  (cytosol)
   Genes: (AMLOPFJK_00422 or AMLOPFJK_02082) and (AMLOPFJK_00423 or AMLOPFJK_02081)

8. sucrose:phosphate alpha-D-glucosyltransferase (rxn00577_c0), EC 2.4.1.7
   Phosphate + Sucrose <=> D-Fructose + Glucose-1-phosphate  (cytosol)
   Genes: AMLOPFJK_00458

9. maltose glucohydrolase (rxn00022_c0), EC 3.2.1.20
   H2O + Maltose => 2 D-Glucose  (cytosol)
   Genes: AMLOPFJK_00467 or AMLOPFJK_00466

10. cellobiose glucohydrolase (rxn00222_c0), EC 3.2.1.21, 3.2.1.74
   H2O + CELB => 2 D-Glucose  (cytosol)
   Genes: AMLOPFJK_02704 or AMLOPFJK_02646